Cardiolipin Biosynthesis CL(18:4(6Z,9Z,12Z,15Z)/18:0/18:2(9Z,12Z)/14:0) (SMP0660088)

Organism: Rattus norvegicus
Category: Metabolite Pathway / Metabolic
Propagated by homology from SMP0219504

Summary
Cardiolipin (CL) is an important component of the inner mitochondrial membrane where it constitutes about 20% of the total lipid composition. It is essential for the optimal function of numerous enzymes that are involved in mitochondrial energy metabolism (Wikipedia). Cardiolipin biosynthesis occurs mainly in the mitochondria, but there also exists an alternative synthesis route for CDP-diacylglycerol that takes place in the endoplasmic reticulum. This second route may supplement this pathway. All membrane-localized enzymes are coloured dark green in the image. First, dihydroxyacetone phosphate (or glycerone phosphate) from glycolysis is used by the cytosolic enzyme glycerol-3-phosphate dehydrogenase [NAD(+)] to synthesize sn-glycerol 3-phosphate. Second, the mitochondrial outer membrane enzyme glycerol-3-phosphate acyltransferase esterifies an acyl-group to the sn-1 position of sn-glycerol 3-phosphate to form 1-acyl-sn-glycerol 3-phosphate (lysophosphatidic acid or LPA). Third, the enzyme 1-acyl-sn-glycerol-3-phosphate acyltransferase converts LPA into phosphatidic acid (PA or 1,2-diacyl-sn-glycerol 3-phosphate) by esterifying an acyl-group to the sn-2 position of the glycerol backbone. PA is then transferred to the inner mitochondrial membrane to continue cardiolipin synthesis. Fourth, magnesium-dependent phosphatidate cytidylyltransferase catalyzes the conversion of PA into CDP-diacylglycerol. Fifth, CDP-diacylglycerol--glycerol-3-phosphate 3-phosphatidyltransferase synthesizes phosphatidylglycerophosphate (PGP). Sixth, phosphatidylglycerophosphatase and protein-tyrosine phosphatase dephosphorylates PGP to form phosphatidylglycerol (PG). Last, cardiolipin synthase catalyzes the synthesis of cardiolipin by transferring a phosphatidyl group from a second CDP-diacylglycerol to PG. It requires a divalent metal cation cofactor.

References
PMID 15057822, PMID 22673903, PMID 15489334, PMID 15632090